2702.452 (emmamglass/bacterialvaginosis_interactions): Amino sugar and nucleotide sugar metabolism
Organism: Gardnerella vaginalis
12 reactions and 10 genes.
The model file names no subsystems; reactions are grouped by the subsystem or pathway that their identifiers have in BiGG, VMH, KEGG or MetaCyc, so a group may be only a fragment of its pathway.
Gene identifiers with a prefix, such as vig:BKP57_05100, appear to be sequence matches in KEGG and can belong to other species.

reaction | equation | compartment | EC | gene rule | PMID
chitobiose N-acetylglucosaminohydrolase | Chitobiose + H2O ⇌ 2 N-Acetyl-beta-D-glucosamine | cytosol | 3.2.1.52 | vig:BKP57_05100 or gdj:Gdia_1396 | -
Udp-4-Deoxy-4-Formamido-L-Arabinose:Undecaprenyl-Phosphate 4-Deoxy-4-Formamido-L-Arabinosyltransferase | Undecaprenylphosphate + UDP-L-Ara4FN + H+ ⇌ Undecaprenyl phosphate alpha-L-Ara4FN + UDP | cytosol | 2.4.2.-, 2.7.8.30 | pmai:CF386_11325 | -
N-Acetyl-D-glucosamine-6-phosphate amidohydrolase | N-Acetyl-D-glucosamine 6-phosphate + H2O ⇌ Acetate + D-Glucosamine phosphate | cytosol | 3.5.1.25 | gvh:HMPREF9231_0061 | -
Phosphoglucosamine Mutase | D-Glucosamine phosphate ⇌ D-Glucosamine1-phosphate | cytosol | 5.4.2.10 | gvg:HMPREF0421_20430 | -
Glucosamine-1-Phosphate N-Acetyltransferase | D-Glucosamine1-phosphate + Acetyl-CoA → CoA + H+ + N-Acetyl-D-glucosamine1-phosphate | cytosol | 2.3.1.157 | gvh:HMPREF9231_0599 | -
Udp-N-Acetylglucosamine Diphosphorylase | N-Acetyl-D-glucosamine1-phosphate + UTP ⇌ PPi + UDP-N-acetylglucosamine | cytosol | 2.7.7.23 | gvh:HMPREF9231_0599 | -
Phosphoenolpyruvate:Udp-N-Acetyl-D-Glucosamine 1-Carboxyvinyl-Transferase | UDP-N-acetylglucosamine + Phosphoenolpyruvate → UDP-N-acetylglucosamine enolpyruvate + Phosphate | cytosol | 2.5.1.7 | gvh:HMPREF9231_1225 | -
UDP-N-acetylmuramate:NADP+ oxidoreductase | NADP + UDP-MurNAc ⇌ NADPH + H+ + UDP-N-acetylglucosamine enolpyruvate | cytosol | 1.1.1.158, 1.3.1.98 | gvh:HMPREF9231_0227 | -
UDP-N-acetylmuramate:NADP+ oxidoreductase | UDP-MurNAc + NAD ⇌ NADH + H+ + UDP-N-acetylglucosamine enolpyruvate | cytosol | 1.1.1.158, 1.3.1.98 | gvh:HMPREF9231_0227 | -
UDP-N-acetyl-D-glucosamine 2-epimerase | UDP-N-acetylglucosamine ⇌ UDP-N-acetyl-D-mannosamine | cytosol | 5.1.3.14 | - | -
D-Glucosamine-6-Phosphate Aminohydrolase (Ketol Isomerizing) | H2O + D-Glucosamine phosphate ⇌ NH3 + 6-O-phosphonato-beta-D-fructofuranose | cytosol | 3.5.99.6 | gvh:HMPREF9231_0060 | -
N-Acetyl-D-glucosamine 6-phosphate 2-epimerase | N-Acetyl-D-glucosamine 6-phosphate ⇌ N-Acetylmannosamine 6-phosphate | cytosol | 5.1.3.9 | gvg:HMPREF0421_20175 | -